BIFIDOSHUNT2 in an organism or community that the file does not name
Subsystem of BT (cumbof/muODE), a genome-scale metabolic model of an organism or community that the file does not name. It holds 73 reactions and 18 genes.

- D-Glucose + ATP → H+ + ADP + D-glucose-6-phosphate in the cytosol. ATP:D-glucose 6-phosphotransferase (EC 2.7.1.1, 2.7.1.2), encoded by CP092641_1_348. KEGG R00299; MetaNetX MNXR100612.
- D-glucose-6-phosphate ⇌ D-fructose-6-phosphate in the cytosol. D-glucose-6-phosphate aldose-ketose-isomerase (EC 5.3.1.9), encoded by CP092641_1_1111 or CP092641_1_2006 or CP092641_1_4873. KEGG R00771; MetaNetX MNXR106678.
- D-fructose-6-phosphate + Glyceraldehyde3-phosphate ⇌ D-Xylulose5-phosphate + D-Erythrose4-phosphate in the cytosol. D-Fructose 6-phosphate:D-glyceraldehyde-3-phosphate glycolaldehyde transferase (EC 2.2.1.1), encoded by CP092641_1_3057. KEGG R01067; MetaNetX MNXR106812.
- D-Ribulose5-phosphate ⇌ D-Xylulose5-phosphate in the cytosol. D-Ribulose-5-phosphate 3-epimerase (EC 5.1.3.1), encoded by CP092641_1_1840. KEGG R01529; MetaNetX MNXR104083.
- Glyceraldehyde3-phosphate + Sedoheptulose7-phosphate ⇌ ribose-5-phosphate + D-Xylulose5-phosphate in the cytosol. Sedoheptulose-7-phosphate:D-glyceraldehyde-3-phosphate glycolaldehyde transferase (EC 2.2.1.1), encoded by CP092641_1_3057. MetaNetX MNXR107105.
- ribose-5-phosphate ⇌ D-Ribulose5-phosphate in the cytosol. D-ribose-5-phosphate aldose-ketose-isomerase (EC 5.3.1.6), no gene assigned. MetaNetX MNXR106809.
- alpha-D-Ribose 5-phosphate ⇌ D-Ribulose5-phosphate in the cytosol. D-ribose-5-phosphate aldose-ketose-isomerase (EC 5.3.1.6), no gene assigned.
- ribose-5-phosphate + Aminofructose 6-phosphate ⇌ Sedoheptulose7-phosphate + Iminoerythrose 4-phosphate in the cytosol. sedoheptulose-7-phosphate:D-glyceraldehyde-3-phosphate glycolaldehydetransferase (EC 2.2.1.1), encoded by CP092641_1_3057. MetaNetX MNXR110376.
- Glyceraldehyde3-phosphate + Sedoheptulose7-phosphate ⇌ D-fructose-6-phosphate + D-Erythrose4-phosphate in the cytosol. sedoheptulose-7-phosphate:D-glyceraldehyde-3-phosphate glyceronetransferase (EC 2.2.1.2), encoded by CP092641_1_4396. KEGG R08575; MetaNetX MNXR112107.
- beta-D-Glucose 6-phosphate ⇌ D-fructose-6-phosphate in the cytosol. beta-D-Glucose 6-phosphate ketol-isomerase (EC 5.3.1.9), encoded by CP092641_1_1111 or CP092641_1_2006 or CP092641_1_4873.
- Glyceraldehyde3-phosphate + 6-O-phosphonato-beta-D-fructofuranose ⇌ D-Xylulose5-phosphate + D-Erythrose4-phosphate in the cytosol. beta-D-Fructose 6-phosphate:D-glyceraldehyde-3-phosphate glycolaldehyde transferase (EC 2.2.1.1), encoded by CP092641_1_3057.
- TPP + D-Xylulose5-phosphate ⇌ Glyceraldehyde3-phosphate + 2-(1,2-Dihydroxyethyl)-TPP in the cytosol. D-xylulose-5-phosphate:thiamin diphosphate glycolaldehydetransferase (EC 2.2.1.1), encoded by CP092641_1_3057. KEGG R06861; MetaNetX MNXR110598.
- Phosphate + NAD + Glyceraldehyde3-phosphate ⇌ H+ + NADH + 1,3-Bisphospho-D-glycerate in the cytosol. D-Glyceraldehyde-3-phosphate:NAD+ oxidoreductase(phosphorylating) (EC 1.2.1.12), encoded by CP092641_1_2168. KEGG R01061; MetaNetX MNXR100040.
- ATP + 3-Phosphoglycerate ⇌ ADP + 1,3-Bisphospho-D-glycerate in the cytosol. ATP:3-phospho-D-glycerate 1-phosphotransferase (EC 2.7.2.3), encoded by CP092641_1_4410. KEGG R01512; MetaNetX MNXR102538.
- H+ + 1,3-Bisphospho-D-glycerate → DPG in the cytosol. 3-phospho-D-glycerate 1,2-phosphomutase (EC 5.4.2.11), encoded by CP092641_1_3835 or CP092641_1_4398. KEGG R01662; MetaNetX MNXR107112.
- H2O + DPG → 2 H+ + Phosphate + 3-Phosphoglycerate in the cytosol. 2,3-bisphospho-D-glycerate 2-phosphohydrolase (EC 5.4.2.11), encoded by CP092641_1_3835 or CP092641_1_4398.
- 2-Phospho-D-glycerate ⇌ 3-Phosphoglycerate in the cytosol. 2-Phospho-D-glycerate 2,3-phosphomutase (EC 5.4.2.12), encoded by CP092641_1_1303 or CP092641_1_261 or CP092641_1_3835 or CP092641_1_4398. KEGG R01518; MetaNetX MNXR102547.
- Glyceraldehyde3-phosphate + Sedoheptulose7-phosphate ⇌ D-Xylulose5-phosphate + alpha-D-Ribose 5-phosphate in the cytosol. Sedoheptulose-7-phosphate:D-glyceraldehyde-3-phosphate glycolaldehyde transferase (EC 2.2.1.1), encoded by CP092641_1_3057.
- Aminofructose 6-phosphate + alpha-D-Ribose 5-phosphate ⇌ Sedoheptulose7-phosphate + Iminoerythrose 4-phosphate in the cytosol. sedoheptulose-7-phosphate:D-glyceraldehyde-3-phosphate glycolaldehydetransferase (EC 2.2.1.1), encoded by CP092641_1_3057.
- TPP + Sedoheptulose7-phosphate ⇌ ribose-5-phosphate + 2-(1,2-Dihydroxyethyl)-TPP in the cytosol. D-Sedoheptulose-7-phosphate:thiamin diphosphate glycolaldehydetransferase (EC 2.2.1.1), encoded by CP092641_1_3057. MetaNetX MNXR110600.
- TPP + Sedoheptulose7-phosphate ⇌ 2-(1,2-Dihydroxyethyl)-TPP + alpha-D-Ribose 5-phosphate in the cytosol. D-Sedoheptulose-7-phosphate:thiamin diphosphate glycolaldehydetransferase (EC 2.2.1.1), encoded by CP092641_1_3057.
- D-glucose-6-phosphate ⇌ beta-D-Glucose 6-phosphate in the cytosol. alpha-D-Glucose 6-phosphate ketol-isomerase (EC 5.3.1.9), encoded by CP092641_1_1111 or CP092641_1_2006 or CP092641_1_4873.
- ATP + Acetate ⇌ ADP + Acetylphosphate in the cytosol. ATP:acetate phosphotransferase (EC 2.7.2.1), encoded by CP092641_1_1580 or CP092641_1_3420. KEGG R00315; MetaNetX MNXR95269.
- 2-Phospho-D-glycerate ⇌ H2O + Phosphoenolpyruvate in the cytosol. 2-phospho-D-glycerate hydro-lyase (phosphoenolpyruvate-forming) (EC 4.2.1.11), encoded by CP092641_1_2480. KEGG R00658; MetaNetX MNXR97932.
- H+ + ADP + Phosphoenolpyruvate → Pyruvate + ATP in the cytosol. ATP:pyruvate 2-O-phosphotransferase (EC 2.7.1.40), encoded by CP092641_1_704. KEGG R00200; MetaNetX MNXR103371.
- NAD + L-Lactate ⇌ Pyruvate + H+ + NADH in the cytosol. (S)-Lactate:NAD+ oxidoreductase (EC 1.1.1.27), encoded by CP092641_1_2366. KEGG R00703; MetaNetX MNXR101040.
- H+ + Phosphoenolpyruvate + GDP → Pyruvate + GTP in the cytosol. GTP:pyruvate 2-O-phosphotransferase (EC 2.7.1.40), encoded by CP092641_1_704. KEGG R00430; MetaNetX MNXR100460.
- H+ + Phosphoenolpyruvate + CDP → Pyruvate + CTP in the cytosol. CTP:pyruvate 2-O-phosphotransferase (EC 2.7.1.40), encoded by CP092641_1_704. KEGG R00572; MetaNetX MNXR103373.
- H+ + UDP + Phosphoenolpyruvate → Pyruvate + UTP in the cytosol. UTP:pyruvate 2-O-phosphotransferase (EC 2.7.1.40), encoded by CP092641_1_704. KEGG R00659; MetaNetX MNXR103372.
- H+ + Phosphoenolpyruvate + IDP → Pyruvate + ITP in the cytosol. ITP:pyruvate 2-O-phosphotransferase (EC 2.7.1.40), encoded by CP092641_1_704. KEGG R00724; MetaNetX MNXR103374.
- D-Glucose + ITP → H+ + D-glucose-6-phosphate + IDP in the cytosol. ITP:D-glucose 6-phosphotransferase (EC 2.7.1.1, 2.7.1.2), encoded by CP092641_1_348. KEGG R00725; MetaNetX MNXR105324.
- D-Fructose + ITP → H+ + IDP + D-fructose-6-phosphate in the cytosol. ITP:D-fructose 6-phosphotransferase (EC 2.7.1.1, 2.7.1.2), encoded by CP092641_1_348. KEGG R00876; MetaNetX MNXR106729.
- ITP + D-Mannose → H+ + IDP + D-mannose-6-phosphate in the cytosol. ITP:D-mannose 6-phosphotransferase (EC 2.7.1.1, 2.7.1.2), encoded by CP092641_1_348. KEGG R01327; MetaNetX MNXR105328.
- ITP + GLUM → H+ + IDP + D-Glucosamine phosphate in the cytosol. ITP:D-glucosamine 6-phosphotransferase (EC 2.7.1.1, 2.7.1.2), encoded by CP092641_1_348. KEGG R01964; MetaNetX MNXR105330.
- ITP + D-Hexose → IDP + D-Hexose 6-phosphate in the cytosol. ITP:D-hexose 6-phosphotransferase (EC 2.7.1.1, 2.7.1.2), encoded by CP092641_1_348. KEGG R02849; MetaNetX MNXR107774.
- ITP + Sorbitol → H+ + IDP + Sorbitol 6-phosphate in the cytosol. ITP:D-hexose 6-phosphotransferase (EC 2.7.1.1, 2.7.1.2), encoded by CP092641_1_348. KEGG R02867; MetaNetX MNXR107788.
- ITP + ALPHA-D-GLUCOSE → H+ + IDP + 6-O-phosphonato-alpha-D-glucopyranose in the cytosol. ITP:D-glucose 6-phosphotransferase (EC 2.7.1.1, 2.7.1.2), encoded by CP092641_1_348.
- 6-O-phosphonato-alpha-D-glucopyranose ⇌ 6-O-phosphonato-beta-D-fructofuranose in the cytosol. alpha-D-Glucose 6-phosphate ketol-isomerase (EC 5.3.1.9), encoded by CP092641_1_1111 or CP092641_1_2006 or CP092641_1_4873.
- beta-D-Glucose + ITP → H+ + IDP + beta-D-Glucose 6-phosphate in the cytosol. ITP:D-glucose 6-phosphotransferase (EC 2.7.1.1, 2.7.1.2), encoded by CP092641_1_348.
- D-Fructose + ITP → H+ + IDP + 6-O-phosphonato-beta-D-fructofuranose in the cytosol. ITP:D-fructose 6-phosphotransferase (EC 2.7.1.1, 2.7.1.2), encoded by CP092641_1_348.
- ITP + ALPHA-D-MANNOSE → H+ + IDP + D-mannose-6-phosphate in the cytosol. ITP:D-mannose 6-phosphotransferase (EC 2.7.1.1, 2.7.1.2), encoded by CP092641_1_348.
- ITP + beta-D-Mannose → H+ + IDP + D-mannose-6-phosphate in the cytosol. ITP:D-mannose 6-phosphotransferase (EC 2.7.1.1, 2.7.1.2), encoded by CP092641_1_348.
- ITP + beta-D-Glucosamine → H+ + IDP + D-Glucosamine phosphate in the cytosol. ITP:D-glucosamine 6-phosphotransferase (EC 2.7.1.1, 2.7.1.2), encoded by CP092641_1_348.
- H+ + Phosphoenolpyruvate + dADP → Pyruvate + dATP in the cytosol. dATP:pyruvate 2-O-phosphotransferase (EC 2.7.1.40), encoded by CP092641_1_704. KEGG R01138; MetaNetX MNXR97145.
- D-Glucose + dATP → H+ + D-glucose-6-phosphate + dADP in the cytosol. dATP:D-glucose 6-phosphotransferase (EC 2.7.1.1, 2.7.1.2), encoded by CP092641_1_348. KEGG R01139; MetaNetX MNXR105325.
- D-Fructose + dATP → H+ + D-fructose-6-phosphate + dADP in the cytosol. dATP:D-fructose 6-phosphotransferase (EC 2.7.1.1, 2.7.1.2), encoded by CP092641_1_348. KEGG R01140; MetaNetX MNXR106836.
- dATP + D-Mannose → H+ + dADP + D-mannose-6-phosphate in the cytosol. dATP:D-mannose 6-phosphotransferase (EC 2.7.1.1, 2.7.1.2), encoded by CP092641_1_348. KEGG R01330; MetaNetX MNXR105329.
- dATP + GLUM → H+ + D-Glucosamine phosphate + dADP in the cytosol. dATP:D-glucosamine 6-phosphotransferase (EC 2.7.1.1, 2.7.1.2), encoded by CP092641_1_348. KEGG R01965; MetaNetX MNXR105331.
- dATP + D-Hexose → dADP + D-Hexose 6-phosphate in the cytosol. dATP:D-hexose 6-phosphotransferase (EC 2.7.1.1, 2.7.1.2), encoded by CP092641_1_348. KEGG R02850; MetaNetX MNXR107775.
- dATP + Sorbitol → H+ + dADP + Sorbitol 6-phosphate in the cytosol. dATP:D-hexose 6-phosphotransferase (EC 2.7.1.1, 2.7.1.2), encoded by CP092641_1_348. KEGG R02868; MetaNetX MNXR107789.
- dATP + ALPHA-D-GLUCOSE → H+ + dADP + 6-O-phosphonato-alpha-D-glucopyranose in the cytosol. dATP:D-glucose 6-phosphotransferase (EC 2.7.1.1, 2.7.1.2), encoded by CP092641_1_348.
- beta-D-Glucose + dATP → H+ + dADP + beta-D-Glucose 6-phosphate in the cytosol. dATP:D-glucose 6-phosphotransferase (EC 2.7.1.1, 2.7.1.2), encoded by CP092641_1_348.
- D-Fructose + dATP → H+ + dADP + 6-O-phosphonato-beta-D-fructofuranose in the cytosol. dATP:D-fructose 6-phosphotransferase (EC 2.7.1.1, 2.7.1.2), encoded by CP092641_1_348.
- dATP + ALPHA-D-MANNOSE → H+ + dADP + D-mannose-6-phosphate in the cytosol. dATP:D-mannose 6-phosphotransferase (EC 2.7.1.1, 2.7.1.2), encoded by CP092641_1_348.
- dATP + beta-D-Mannose → H+ + dADP + D-mannose-6-phosphate in the cytosol. dATP:D-mannose 6-phosphotransferase (EC 2.7.1.1, 2.7.1.2), encoded by CP092641_1_348.
- dATP + beta-D-Glucosamine → H+ + D-Glucosamine phosphate + dADP in the cytosol. dATP:D-glucosamine 6-phosphotransferase (EC 2.7.1.1, 2.7.1.2), encoded by CP092641_1_348.
- H+ + Phosphoenolpyruvate + dGDP → Pyruvate + dGTP in the cytosol. dGTP:pyruvate 2-O-phosphotransferase (EC 2.7.1.40), encoded by CP092641_1_704. KEGG R01858; MetaNetX MNXR95613.
- H+ + Phosphoenolpyruvate + NDP → Pyruvate + NTP in the cytosol. NTP:pyruvate O2-phosphotransferase (EC 2.7.1.40), encoded by CP092641_1_704. KEGG R02320; MetaNetX MNXR107441.
- ATP + D-Fructose → H+ + ADP + D-fructose-6-phosphate in the cytosol. ATP:D-fructose 6-phosphotransferase (EC 2.7.1.1, 2.7.1.2), encoded by CP092641_1_348. KEGG R00760; MetaNetX MNXR106668.
- ATP + D-Mannose → H+ + ADP + D-mannose-6-phosphate in the cytosol. ATP:D-mannose 6-phosphotransferase (EC 2.7.1.1, 2.7.1.2), encoded by CP092641_1_348. KEGG R01326; MetaNetX MNXR95795.
- beta-D-Glucose + ATP → H+ + ADP + beta-D-Glucose 6-phosphate in the cytosol. ATP:beta-D-glucose 6-phosphotransferase (EC 2.7.1.1, 2.7.1.2), encoded by CP092641_1_348. KEGG R01600; MetaNetX MNXR107081.
- ATP + GLUM → H+ + ADP + D-Glucosamine phosphate in the cytosol. ATP:D-glucosamine 6-phosphotransferase (EC 2.7.1.1, 2.7.1.2), encoded by CP092641_1_348. KEGG R01961; MetaNetX MNXR100613.
- ATP + D-Hexose → ADP + D-Hexose 6-phosphate in the cytosol. ATP:D-hexose 6-phosphotransferase (EC 2.7.1.1, 2.7.1.2), encoded by CP092641_1_348. KEGG R02848; MetaNetX MNXR107773.
- ATP + Sorbitol → H+ + ADP + Sorbitol 6-phosphate in the cytosol. ATP:D-hexose 6-phosphotransferase (EC 2.7.1.1, 2.7.1.2), encoded by CP092641_1_348. KEGG R02865; MetaNetX MNXR107786.
- NAD + 3-Mercaptolactate ⇌ H+ + NADH + Mercaptopyruvate in the cytosol. 3-Mercaptolactate:NAD+ oxidoreductase (EC 1.1.1.27), encoded by CP092641_1_2366. KEGG R03104; MetaNetX MNXR107949.
- 3-Phospho-D-erythronate ⇌ H2O + Phosphoenol-4-deoxy-3-tetrulosonate in the cytosol. 3-Phospho-D-erythronate hydro-lyase (EC 4.2.1.11), encoded by CP092641_1_2480. KEGG R04206; MetaNetX MNXR108733.
- ATP + D-Fructose → H+ + ADP + 6-O-phosphonato-beta-D-fructofuranose in the cytosol. ATP:D-fructose 6-phosphotransferase (EC 2.7.1.1, 2.7.1.2), encoded by CP092641_1_348.
- ATP + ALPHA-D-MANNOSE → H+ + ADP + D-mannose-6-phosphate in the cytosol. ATP:D-mannose 6-phosphotransferase (EC 2.7.1.1, 2.7.1.2), encoded by CP092641_1_348.
- ATP + beta-D-Mannose → H+ + ADP + D-mannose-6-phosphate in the cytosol. ATP:D-mannose 6-phosphotransferase (EC 2.7.1.1, 2.7.1.2), encoded by CP092641_1_348.
- ATP + ALPHA-D-GLUCOSE → H+ + ADP + 6-O-phosphonato-alpha-D-glucopyranose in the cytosol. ATP:alpha-D-glucose 6-phosphotransferase (EC 2.7.1.1, 2.7.1.2), encoded by CP092641_1_348.
- ATP + beta-D-Glucosamine → H+ + ADP + D-Glucosamine phosphate in the cytosol. ATP:D-glucosamine 6-phosphotransferase (EC 2.7.1.1, 2.7.1.2), encoded by CP092641_1_348.
- ATP + FRUCTOSE → H+ + ADP + 6-O-phosphonato-beta-D-fructofuranose in the cytosol. ATP:D-fructose 6-phosphotransferase (EC 2.7.1.1, 2.7.1.2), encoded by CP092641_1_348.
- L-ribulose-5-phosphate ⇌ L-Xylulose 5-phosphate in the cytosol. Ribulose Phosphate 3 Epimerase (EC 5.1.3.1), encoded by CP092641_1_1840.